AGORA 1.03 Helicobacter pullorum MIT 98-5489: Glycerophospholipid metabolism (part 1 of 2)
Organism: Helicobacter pullorum MIT 98-5489
165 reactions and 14 genes.

1. S-adenosylhomocysteine nucleosidase, EC 3.2.2.9
   S-Adenosyl-L-homocysteine + H2O -> Adenine + S-Ribosyl-L-homocysteine  (cytosol)

2. 14-methyl-hexa-decanoyl-ACP[acyl-carrier-protein] transferase
   14-methyl-hexa-decanoyl-ACP + CoA <-> acyl carrier protein + fa12coa,Anteiso-C17:0 CoA Anteisoheptadecanoyl-CoA  (cytosol)
   Genes: 537972.5.peg.1090

3. 2-methylbutanoyl-CoA[acyl-carrier-protein] transferase
   2-methylbutanoyl-CoA(4-) + acyl carrier protein <-> 2-methylbutanoyl-ACP,2-methylbutyryl-ACP + CoA  (cytosol)
   Genes: 537972.5.peg.1090

4. 12-methyl-tetra-decanoyl-ACP[acyl-carrier-protein] transferase
   12-methyl-tetra-decanoyl-ACP + CoA <-> acyl carrier protein + fa4coa,Anteiso-C15:0 CoA Anteisopentadecanoyl-CoA  (cytosol)
   Genes: 537972.5.peg.1090

5. 2-methylpropionyl-CoA[acyl-carrier-protein] transferase
   acyl carrier protein + isobutyryl-CoA(4-) <-> 2-methylpropionyl-ACP,isobutyryl-ACP + CoA  (cytosol)
   Genes: 537972.5.peg.1090

6. 14-methyl-pentadecanoyl-ACP[acyl-carrier-protein] transferase
   14-methyl-pentadecanoyl-ACP + CoA <-> acyl carrier protein + fa6coa,Iso-C16:0 CoA Isohexadecanoyl-CoA  (cytosol)
   Genes: 537972.5.peg.1090

7. 15-methyl-hexa-decanoyl-ACP[acyl-carrier-protein] transferase
   15-methyl-hexa-decanoyl-ACP + CoA <-> acyl carrier protein + fa11coa, Iso-C17:0 CoA Isoheptadecanoyl-CoA  (cytosol)
   Genes: 537972.5.peg.1090

8. 13-methyl-tetra-decanoyl-ACP[acyl-carrier-protein] transferase
   13-methyl-tetra-decanoyl-ACP + CoA <-> acyl carrier protein + fa3coa,Iso-C15:0 CoA Isopentadecanoyl-CoA  (cytosol)
   Genes: 537972.5.peg.1090

9. 12-methyl-tridecanoyl-ACP[acyl-carrier-protein] transferase
   12-methyl-tridecanoyl-ACP + CoA <-> acyl carrier protein + fa1coa,Iso-C14:0 CoA Isotetradecanoyl-CoA  (cytosol)
   Genes: 537972.5.peg.1090

10. 3-methylbutanoyl-CoA[acyl-carrier-protein] transferase
   acyl carrier protein + Isovaleryl-CoA <-> 3-methylbutanoyl-ACP,isovaleryl-ACP + CoA  (cytosol)
   Genes: 537972.5.peg.1090

11. hexadecanoyl-ACP[acyl-carrier-protein] transferase
   CoA + Palmitoyl-ACP (n-C16:0ACP) <-> acyl carrier protein + Palmitoyl-CoA (n-C16:0CoA)  (cytosol)
   Genes: 537972.5.peg.1090

12. stearyl-ACP[acyl-carrier-protein] transferase
   CoA + Octadecanoyl-ACP (n-C18:0ACP) <-> acyl carrier protein + Stearoyl-CoA (n-C18:0CoA)  (cytosol)
   Genes: 537972.5.peg.1090

13. tetradecanoyl-ACP[acyl-carrier-protein] transferase
   CoA + Myristoyl-ACP (n-C14:0ACP) <-> acyl carrier protein + Tetradecanoyl-CoA (n-C14:0CoA)  (cytosol)
   Genes: 537972.5.peg.1090

14. myristoyl-1-acylglycerol-3-phosphate O-acyltransferase
   1-tetradecanoyl-sn-glycerol 3-phosphate + Tetradecanoyl-CoA (n-C14:0CoA) -> CoA + 1,2-ditetradecanoyl-sn-glycerol 3-phosphate  (cytosol)
   Genes: 537972.5.peg.585

15. CDP-diacylglycerol synthetase (n-C14:0), EC 2.7.7.41
   CTP + H+ + 1,2-ditetradecanoyl-sn-glycerol 3-phosphate -> CDP-1,2-ditetradecanoylglycerol + Diphosphate  (cytosol)
   Genes: 537972.5.peg.1068

16. Phosphatidylglycerol synthase (n-C14:0)
   CDP-1,2-ditetradecanoylglycerol + Glycerol 3-phosphate -> CMP + H+ + Phosphatidylglycerophosphate (ditetradecanoyl, n-C14:0)  (cytosol)
   Genes: 537972.5.peg.1353

17. phosphatidylglycerol phosphate phosphatase (n-C14:0)
   H2O + Phosphatidylglycerophosphate (ditetradecanoyl, n-C14:0) -> Phosphatidylglycerol (ditetradecanoyl, n-C14:0) + phosphate  (cytosol)
   Genes: 537972.5.peg.493

18. Phospholipase A1 (phosphatidylglycerol, n-C14:0)
   H2O + Phosphatidylglycerol (ditetradecanoyl, n-C14:0) -> 2-Acyl-sn-glycero-3-phosphoglycerol (n-C14:0) + H+ + tetradecanoate (n-C14:0)  (cytosol)
   Genes: 537972.5.peg.564

19. Phospholipase A2 (phosphatidylglycerol, n-C14:0)
   H2O + Phosphatidylglycerol (ditetradecanoyl, n-C14:0) -> 1-Acyl-sn-glycero-3-phosphoglycerol (n-C14:0) + H+ + tetradecanoate (n-C14:0)  (cytosol)
   Genes: 537972.5.peg.564

20. Phosphatidylserine syntase (n-C14:0)
   CDP-1,2-ditetradecanoylglycerol + L-serine -> CMP + H+ + phosphatidylserine (ditetradecanoyl, n-C14:0)  (cytosol)
   Genes: 537972.5.peg.635

21. Phosphatidylserine decarboxylase (n-C14:0)
   H+ + phosphatidylserine (ditetradecanoyl, n-C14:0) -> CO2 + phosphatidylethanolamine (ditetradecanoyl, n-C14:0)  (cytosol)
   Genes: 537972.5.peg.1379

22. Phospholipase A1 (phosphatidylethanolamine, n-C14:0)
   H2O + phosphatidylethanolamine (ditetradecanoyl, n-C14:0) -> 2-Acyl-sn-glycero-3-phosphoethanolamine (n-C14:0) + H+ + tetradecanoate (n-C14:0)  (cytosol)
   Genes: 537972.5.peg.564

23. Phospholipase A2 (phosphatidylethanolamine, n-C14:0)
   H2O + phosphatidylethanolamine (ditetradecanoyl, n-C14:0) -> 1-Acyl-sn-glycero-3-phosphoethanolamine (n-C14:0) + H+ + tetradecanoate (n-C14:0)  (cytosol)
   Genes: 537972.5.peg.564

24. Phospholipase A1 (phosphatidate, n-C14:0)
   H2O + 1,2-ditetradecanoyl-sn-glycerol 3-phosphate -> 2-tetradecanoyl-sn-glycerol 3-phosphate + tetradecanoate (n-C14:0)  (cytosol)
   Genes: 537972.5.peg.564

25. Phospholipase A2 (phosphatidate, n-C14:0)
   H2O + 1,2-ditetradecanoyl-sn-glycerol 3-phosphate -> 1-tetradecanoyl-sn-glycerol 3-phosphate + H+ + tetradecanoate (n-C14:0)  (cytosol)
   Genes: 537972.5.peg.564

26. 1-tetradecanoyl-sn-glycerol 3-phosphate O-acyltransferase (n-C14:0), EC 2.3.1.51
   1-tetradecanoyl-sn-glycerol 3-phosphate + Myristoyl-ACP (n-C14:0ACP) -> acyl carrier protein + 1,2-ditetradecanoyl-sn-glycerol 3-phosphate  (cytosol)
   Genes: 537972.5.peg.585

27. stearoyl-1-acylglycerol-3-phosphate O-acyltransferase
   1-octadecanoyl-sn-glycerol 3-phosphate + Stearoyl-CoA (n-C18:0CoA) -> CoA + 1,2-dioctadecanoyl-sn-glycerol 3-phosphate  (cytosol)
   Genes: 537972.5.peg.585

28. CDP-diacylglycerol synthetase (n-C18:0), EC 2.7.7.41
   CTP + H+ + 1,2-dioctadecanoyl-sn-glycerol 3-phosphate -> CDP-1,2-dioctadecanoylglycerol + Diphosphate  (cytosol)
   Genes: 537972.5.peg.1068

29. Phosphatidylglycerol synthase (n-C18:0), EC 2.7.8.5
   CDP-1,2-dioctadecanoylglycerol + Glycerol 3-phosphate -> CMP + H+ + Phosphatidylglycerophosphate (dioctadecanoyl, n-C18:0)  (cytosol)
   Genes: 537972.5.peg.1353

30. phosphatidylglycerol phosphate phosphatase (n-C18:0), EC 3.1.3.27
   H2O + Phosphatidylglycerophosphate (dioctadecanoyl, n-C18:0) -> Phosphatidylglycerol (dioctadecanoyl, n-C18:0) + phosphate  (cytosol)
   Genes: 537972.5.peg.493

31. Phospholipase A1 (phosphatidylglycerol, n-C18:0)
   H2O + Phosphatidylglycerol (dioctadecanoyl, n-C18:0) -> 2-Acyl-sn-glycero-3-phosphoglycerol (n-C18:0) + H+ + octadecanoate (n-C18:0)  (cytosol)
   Genes: 537972.5.peg.564

32. Phospholipase A1 (phosphatidylethanolamine, n-C18:0), reversed
   2-Acyl-sn-glycero-3-phosphoethanolamine (n-C18:0) + H+ + octadecanoate (n-C18:0) -> H2O + phosphatidylethanolamine (dioctadecanoyl, n-C18:0)  (cytosol)
   Genes: 537972.5.peg.564

33. Phospholipase A2 (phosphatidylethanolamine, n-C18:0)
   H2O + phosphatidylethanolamine (dioctadecanoyl, n-C18:0) -> 1-Acyl-sn-glycero-3-phosphoethanolamine (n-C18:0) + H+ + octadecanoate (n-C18:0)  (cytosol)
   Genes: 537972.5.peg.564

34. Phospholipase A2 (phosphatidylglycerol, n-C18:0)
   H2O + Phosphatidylglycerol (dioctadecanoyl, n-C18:0) -> 1-Acyl-sn-glycero-3-phosphoglycerol (n-C18:0) + H+ + octadecanoate (n-C18:0)  (cytosol)
   Genes: 537972.5.peg.564

35. Phosphatidylserine syntase (n-C18:0), EC 2.7.8.8
   CDP-1,2-dioctadecanoylglycerol + L-serine -> CMP + H+ + phosphatidylserine (dioctadecanoyl, n-C18:0)  (cytosol)
   Genes: 537972.5.peg.635

36. Phosphatidylserine decarboxylase (n-C18:0), EC 4.1.1.65
   H+ + phosphatidylserine (dioctadecanoyl, n-C18:0) -> CO2 + phosphatidylethanolamine (dioctadecanoyl, n-C18:0)  (cytosol)
   Genes: 537972.5.peg.1379

37. Phospholipase A1 (phosphatidate, n-C18:0)
   H2O + 1,2-dioctadecanoyl-sn-glycerol 3-phosphate -> 2-octadecanoyl-sn-glycerol 3-phosphate + octadecanoate (n-C18:0)  (cytosol)
   Genes: 537972.5.peg.564

38. Phospholipase A2 (phosphatidate, n-C18:0)
   H2O + 1,2-dioctadecanoyl-sn-glycerol 3-phosphate -> 1-octadecanoyl-sn-glycerol 3-phosphate + H+ + octadecanoate (n-C18:0)  (cytosol)
   Genes: 537972.5.peg.564

39. 1-octadecanoyl-sn-glycerol 3-phosphate O-acyltransferase (n-C18:0), EC 2.3.1.51
   1-octadecanoyl-sn-glycerol 3-phosphate + Octadecanoyl-ACP (n-C18:0ACP) -> acyl carrier protein + 1,2-dioctadecanoyl-sn-glycerol 3-phosphate  (cytosol)
   Genes: 537972.5.peg.585

40. palmitoyl-1-acylglycerol-3-phosphate O-acyltransferase
   1-hexadecanoyl-sn-glycerol 3-phosphate + Palmitoyl-CoA (n-C16:0CoA) -> CoA + 1,2-dihexadecanoyl-sn-glycerol 3-phosphate  (cytosol)
   Genes: 537972.5.peg.585

41. CDP-diacylglycerol synthetase (n-C16:0), EC 2.7.7.41
   CTP + H+ + 1,2-dihexadecanoyl-sn-glycerol 3-phosphate -> CDP-1,2-dihexadecanoylglycerol + Diphosphate  (cytosol)
   Genes: 537972.5.peg.1068

42. Phosphatidylglycerol synthase (n-C16:0), EC 2.7.8.5
   CDP-1,2-dihexadecanoylglycerol + Glycerol 3-phosphate -> CMP + H+ + Phosphatidylglycerophosphate (dihexadecanoyl, n-C16:0)  (cytosol)
   Genes: 537972.5.peg.1353

43. phosphatidylglycerol phosphate phosphatase (n-C16:0), EC 3.1.3.27
   H2O + Phosphatidylglycerophosphate (dihexadecanoyl, n-C16:0) -> Phosphatidylglycerol (dihexadecanoyl, n-C16:0) + phosphate  (cytosol)
   Genes: 537972.5.peg.493

44. Phospholipase A1 (phosphatidylglycerol, n-C16:0)
   H2O + Phosphatidylglycerol (dihexadecanoyl, n-C16:0) -> 2-Acyl-sn-glycero-3-phosphoglycerol (n-C16:0) + H+ + Hexadecanoate (n-C16:0)  (cytosol)
   Genes: 537972.5.peg.564

45. Phospholipase A2 (phosphatidylglycerol, n-C16:0)
   H2O + Phosphatidylglycerol (dihexadecanoyl, n-C16:0) -> 1-Acyl-sn-glycero-3-phosphoglycerol (n-C16:0) + H+ + Hexadecanoate (n-C16:0)  (cytosol)
   Genes: 537972.5.peg.564

46. Phosphatidylserine syntase (n-C16:0), EC 2.7.8.8
   CDP-1,2-dihexadecanoylglycerol + L-serine -> CMP + H+ + phosphatidylserine (dihexadecanoyl, n-C16:0)  (cytosol)
   Genes: 537972.5.peg.635

47. Phosphatidylserine decarboxylase (n-C16:0), EC 4.1.1.65
   H+ + phosphatidylserine (dihexadecanoyl, n-C16:0) -> CO2 + phosphatidylethanolamine (dihexadecanoyl, n-C16:0)  (cytosol)
   Genes: 537972.5.peg.1379

48. Phospholipase A1 (phosphatidylethanolamine, n-C16:0), EC 3.1.1.32
   H2O + phosphatidylethanolamine (dihexadecanoyl, n-C16:0) -> 2-Acyl-sn-glycero-3-phosphoethanolamine (n-C16:0) + H+ + Hexadecanoate (n-C16:0)  (cytosol)
   Genes: 537972.5.peg.564

49. Phospholipase A2 (phosphatidylethanolamine, n-C16:0)
   H2O + phosphatidylethanolamine (dihexadecanoyl, n-C16:0) -> 1-Acyl-sn-glycero-3-phosphoethanolamine (n-C16:0) + H+ + Hexadecanoate (n-C16:0)  (cytosol)
   Genes: 537972.5.peg.564

50. Phospholipase A1 (phosphatidate, n-C16:0)
   H2O + 1,2-dihexadecanoyl-sn-glycerol 3-phosphate -> 2-hexadecanoyl-sn-glycerol 3-phosphate + Hexadecanoate (n-C16:0)  (cytosol)
   Genes: 537972.5.peg.564

51. Phospholipase A2 (phosphatidate, n-C16:0)
   H2O + 1,2-dihexadecanoyl-sn-glycerol 3-phosphate -> 1-hexadecanoyl-sn-glycerol 3-phosphate + H+ + Hexadecanoate (n-C16:0)  (cytosol)
   Genes: 537972.5.peg.564

52. 1-hexadecanoyl-sn-glycerol 3-phosphate O-acyltransferase (n-C16:0), EC 2.3.1.51
   1-hexadecanoyl-sn-glycerol 3-phosphate + Palmitoyl-ACP (n-C16:0ACP) -> acyl carrier protein + 1,2-dihexadecanoyl-sn-glycerol 3-phosphate  (cytosol)
   Genes: 537972.5.peg.585

53. isotetradecanoyl-1-acylglycerol-3-phosphate O-acyltransferase
   1-isotetradecanoyl-sn-glycerol 3-phosphate (12-methyl-tridecanoyl, iso-C14) + fa1coa,Iso-C14:0 CoA Isotetradecanoyl-CoA -> CoA + H+ + 1,2-diisotetradecanoyl-sn-glycerol 3-phosphate (12-methyl-tridecanoyl, iso-C14)  (cytosol)
   Genes: 537972.5.peg.585

54. isotetradecanoyl-phosphatidate cytidylyltransferase
   CTP + H+ + 1,2-diisotetradecanoyl-sn-glycerol 3-phosphate (12-methyl-tridecanoyl, iso-C14) -> CDP-1,2-diisotetradecanoylglycerol (12-methyl-tridecanoyl, iso-C14) + Diphosphate  (cytosol)
   Genes: 537972.5.peg.1068

55. isotetradecanoyl-CDPdiacylglycerolsn-glycerol-3-phosphate 3-phosphatidyltransferase
   CDP-1,2-diisotetradecanoylglycerol (12-methyl-tridecanoyl, iso-C14) + Glycerol 3-phosphate -> CMP + H+ + Phosphatidylglycerophosphate (12-methyltridecanoyl, iso-C14)  (cytosol)
   Genes: 537972.5.peg.1353

56. isotetradecanoyl-Phosphatidylglycerophosphate phosphohydrolase
   H2O + Phosphatidylglycerophosphate (12-methyltridecanoyl, iso-C14) -> Phosphatidylglycerol (12-methyltridecanoyl, iso-C14) + phosphate  (cytosol)
   Genes: 537972.5.peg.493

57. isotetradecanoyl-CDPdiacylglycerol-serine O-phosphatidyltransferase
   CDP-1,2-diisotetradecanoylglycerol (12-methyl-tridecanoyl, iso-C14) + L-serine -> CMP + H+ + Phosphatidylserine (12-methyl-tridecanoyl, iso-C14)  (cytosol)
   Genes: 537972.5.peg.635

58. isotetradecanoyl-phosphatidylserine decarboxylase
   H+ + Phosphatidylserine (12-methyl-tridecanoyl, iso-C14) -> CO2 + Phosphatidylethanolamine (12-methyl-tridecanoyl, iso-C14)  (cytosol)
   Genes: 537972.5.peg.1379

59. isotetradecanoyl-glycerol-3-phosphate O-acyltransferase
   Glycerol 3-phosphate + H+ + fa1coa,Iso-C14:0 CoA Isotetradecanoyl-CoA -> 1-isotetradecanoyl-sn-glycerol 3-phosphate (12-methyl-tridecanoyl, iso-C14) + CoA  (cytosol)
   Genes: 537972.5.peg.608 and 537972.5.peg.739

60. isopentadecanoyl-1-acylglycerol-3-phosphate O-acyltransferase
   1-isopentadecanoyl-sn-glycerol 3-phosphate (13-methyl-tetradecanoyl, iso-C15) + fa3coa,Iso-C15:0 CoA Isopentadecanoyl-CoA -> CoA + H+ + 1,2-diisopentadecanoyl-sn-glycerol 3-phosphate (13-methyl-tetradecanoyl, iso-C15)  (cytosol)
   Genes: 537972.5.peg.585

61. isopentadecanoyl-phosphatidate cytidylyltransferase
   CTP + H+ + 1,2-diisopentadecanoyl-sn-glycerol 3-phosphate (13-methyl-tetradecanoyl, iso-C15) -> CDP-1,2-diisopentadecanoylglycerol (13-methyl-tetradecanoyl, iso-C15) + Diphosphate  (cytosol)
   Genes: 537972.5.peg.1068

62. isopentadecanoyl-CDPdiacylglycerolsn-glycerol-3-phosphate 3-phosphatidyltransferase
   CDP-1,2-diisopentadecanoylglycerol (13-methyl-tetradecanoyl, iso-C15) + Glycerol 3-phosphate -> CMP + H+ + Phosphatidylglycerophosphate (13-methyltetradecanoyl, iso-C15)  (cytosol)
   Genes: 537972.5.peg.1353

63. isopentadecanoyl-Phosphatidylglycerophosphate phosphohydrolase
   H2O + Phosphatidylglycerophosphate (13-methyltetradecanoyl, iso-C15) -> Phosphatidylglycerol (13-methyltetradecanoyl, iso-C15) + phosphate  (cytosol)
   Genes: 537972.5.peg.493

64. isopentadecanoyl-CDPdiacylglycerol-serine O-phosphatidyltransferase
   CDP-1,2-diisopentadecanoylglycerol (13-methyl-tetradecanoyl, iso-C15) + L-serine -> CMP + H+ + Phosphatidylserine (13-methyl-tetradecanoyl, iso-C15)  (cytosol)
   Genes: 537972.5.peg.635

65. isopentadecanoyl-phosphatidylserine decarboxylase
   H+ + Phosphatidylserine (13-methyl-tetradecanoyl, iso-C15) -> CO2 + Phosphatidylethanolamine (13-methyl-tetradecanoyl, iso-C15)  (cytosol)
   Genes: 537972.5.peg.1379

66. isopentadecanoyl-glycerol-3-phosphate O-acyltransferase
   Glycerol 3-phosphate + H+ + fa3coa,Iso-C15:0 CoA Isopentadecanoyl-CoA -> 1-isopentadecanoyl-sn-glycerol 3-phosphate (13-methyl-tetradecanoyl, iso-C15) + CoA  (cytosol)
   Genes: 537972.5.peg.608 and 537972.5.peg.739

67. isoheptadecanoyl-1-acylglycerol-3-phosphate O-acyltransferase
   1-isoheptadecanoyl-sn-glycerol 3-phosphate (15-methyl-hexadecanoyl, iso-C17) + fa11coa, Iso-C17:0 CoA Isoheptadecanoyl-CoA -> CoA + 1,2-diisoheptadecanoyl-sn-glycerol 3-phosphate (15-methyl-hexadecanoyl, iso-C17)  (cytosol)
   Genes: 537972.5.peg.585

68. isoheptadecanoyl-phosphatidate cytidylyltransferase
   CTP + H+ + 1,2-diisoheptadecanoyl-sn-glycerol 3-phosphate (15-methyl-hexadecanoyl, iso-C17) -> CDP-1,2-diisoheptadecanoylglycerol (15-methyl-hexadecanoyl, iso-C17) + Diphosphate  (cytosol)
   Genes: 537972.5.peg.1068

69. isoheptadecanoyl-CDPdiacylglycerolsn-glycerol-3-phosphate 3-phosphatidyltransferase
   CDP-1,2-diisoheptadecanoylglycerol (15-methyl-hexadecanoyl, iso-C17) + Glycerol 3-phosphate -> CMP + H+ + Phosphatidylglycerophosphate (15-methyl-hexadecanoyl, iso-C17)  (cytosol)
   Genes: 537972.5.peg.1353

70. isoheptadecanoyl-Phosphatidylglycerophosphate phosphohydrolase
   H2O + Phosphatidylglycerophosphate (15-methyl-hexadecanoyl, iso-C17) -> Phosphatidylglycerol (15-methyl-hexadecanoyl, iso-C17) + phosphate  (cytosol)
   Genes: 537972.5.peg.493

71. isoheptadecanoyl-CDPdiacylglycerol-serine O-phosphatidyltransferase
   CDP-1,2-diisoheptadecanoylglycerol (15-methyl-hexadecanoyl, iso-C17) + L-serine -> CMP + H+ + Phosphatidylserine (15-methyl-hexadecanoyl, iso-C17)  (cytosol)
   Genes: 537972.5.peg.635

72. isoheptadecanoyl-phosphatidylserine decarboxylase
   H+ + Phosphatidylserine (15-methyl-hexadecanoyl, iso-C17) -> CO2 + Phosphatidylethanolamine (15-methyl-hexadecanoyl, iso-C17)  (cytosol)
   Genes: 537972.5.peg.1379

73. isoheptadecanoyl-glycerol-3-phosphate O-acyltransferase
   Glycerol 3-phosphate + fa11coa, Iso-C17:0 CoA Isoheptadecanoyl-CoA -> 1-isoheptadecanoyl-sn-glycerol 3-phosphate (15-methyl-hexadecanoyl, iso-C17) + CoA  (cytosol)
   Genes: 537972.5.peg.608 and 537972.5.peg.739

74. isohexadecanoyl-1-acylglycerol-3-phosphate O-acyltransferase
   1-isohexadecanoyl-sn-glycerol 3-phosphate (14-methyl-pentadecanoyl, iso-C16) + fa6coa,Iso-C16:0 CoA Isohexadecanoyl-CoA -> CoA + H+ + 1,2-diisohexadecanoyl-sn-glycerol 3-phosphate (14-methyl-pentadecanoyl, iso-C16)  (cytosol)
   Genes: 537972.5.peg.585

75. isohexadecanoyl-phosphatidate cytidylyltransferase
   CTP + H+ + 1,2-diisohexadecanoyl-sn-glycerol 3-phosphate (14-methyl-pentadecanoyl, iso-C16) -> CDP-1,2-diisohexadecanoylglycerol (14-methyl-pentadecanoyl, iso-C16) + Diphosphate  (cytosol)
   Genes: 537972.5.peg.1068

76. isohexadecanoyl-CDPdiacylglycerolsn-glycerol-3-phosphate 3-phosphatidyltransferase
   CDP-1,2-diisohexadecanoylglycerol (14-methyl-pentadecanoyl, iso-C16) + Glycerol 3-phosphate -> CMP + H+ + Phosphatidylglycerophosphate (14-methylpentadecanoyl, iso-C16)  (cytosol)
   Genes: 537972.5.peg.1353

77. isohexadecanoyl-Phosphatidylglycerophosphate phosphohydrolase
   H2O + Phosphatidylglycerophosphate (14-methylpentadecanoyl, iso-C16) -> Phosphatidylglycerol (14-methylpentadecanoyl, iso-C16) + phosphate  (cytosol)
   Genes: 537972.5.peg.493

78. isohexadecanoyl-CDPdiacylglycerol-serine O-phosphatidyltransferase
   CDP-1,2-diisohexadecanoylglycerol (14-methyl-pentadecanoyl, iso-C16) + L-serine -> CMP + H+ + Phosphatidylserine (14-methyl-pentadecanoyl, iso-C16)  (cytosol)
   Genes: 537972.5.peg.635

79. isohexadecanoyl-phosphatidylserine decarboxylase
   H+ + Phosphatidylserine (14-methyl-pentadecanoyl, iso-C16) -> CO2 + Phosphatidylethanolamine (14-methyl-pentadecanoyl, iso-C16)  (cytosol)
   Genes: 537972.5.peg.1379

80. isohexadecanoyl-glycerol-3-phosphate O-acyltransferase
   Glycerol 3-phosphate + H+ + fa6coa,Iso-C16:0 CoA Isohexadecanoyl-CoA -> 1-isohexadecanoyl-sn-glycerol 3-phosphate (14-methyl-pentadecanoyl, iso-C16) + CoA  (cytosol)
   Genes: 537972.5.peg.608 and 537972.5.peg.739

81. anteisopentadecanoyl-1-acylglycerol-3-phosphate O-acyltransferase
   1-anteisopentadecanoyl-sn-glycerol 3-phosphate (12-methyl-tetradecanoyl, anteiso-C15) + fa4coa,Anteiso-C15:0 CoA Anteisopentadecanoyl-CoA -> CoA + H+ + 1,2-dianteisopentadecanoyl-sn-glycerol 3-phosphate (12-methyl-tetradecanoyl, anteiso-C15)  (cytosol)
   Genes: 537972.5.peg.585

82. anteisopentadecanoyl-phosphatidate cytidylyltransferase
   CTP + H+ + 1,2-dianteisopentadecanoyl-sn-glycerol 3-phosphate (12-methyl-tetradecanoyl, anteiso-C15) -> CDP-1,2-dianteisopentadecanoylglycerol (12-methyl-tetradecanoyl, anteiso-C15) + Diphosphate  (cytosol)
   Genes: 537972.5.peg.1068